Generated by homology with MetaCyc database (JunGeng/Microbiota-D3): sucrose biosynthesis II
Organism: Bilophila wadsworthia ATCC 49260
3 reactions and 3 genes.

1. UTP-glucose-1-phosphate uridylyltransferase;UTP--glucose-1-phosphate uridylyltransferase;UDP-glucose pyrophosphorylase;UTPmdashglucose-1-phosphate uridylyltransferase;UTP:glucose-1-phosphate uridylyltransferase;UDP-galactose/glucose pyrophosphorylase;UDP-D-glucose pyrophosphorylase, EC 2.7.7.64, 2.7.7.9
   alpha-D-glucopyranose 1-phosphate + H+ + UTP <-> UDP-alpha-D-glucose + diphosphate  (system)
   Genes: WP_029435756.1
   Evidence: PMID 16829585

2. phosphoglucomutase;alpha-phosphoglucomutase, EC 5.4.2.2
   alpha-D-glucopyranose 1-phosphate <-> D-glucose-6-phosphate  (system)
   Genes: WP_029436838.1

3. phosphohexose isomerase;phosphoglucose isomerase;glucose-6-phosphate isomerase;Glucose-6-phosphate isomerase;glucose 6-phosphate isomerase, EC 5.3.1.9
   D-glucose-6-phosphate <-> beta-D-fructofuranose 6-phosphate  (system)
   Genes: WP_029436417.1

Genes: WP_029435756.1, WP_029436838.1, WP_029436417.1